Pyruvate metabolism in Actinotignum schaalii
Subsystem of 59505.5 (emmamglass/ProbioticsAndWomensHealth), a genome-scale metabolic model of Actinotignum schaalii. It holds 6 reactions and 9 genes.
The model file names no subsystems; reactions are grouped by the subsystem or pathway that their identifiers have in BiGG, VMH, KEGG or MetaCyc, so a group may be only a fragment of its pathway.
Gene identifiers with a prefix, such as salk:FBQ74_06625, appear to be sequence matches in KEGG and can belong to other species.

- (R)-S-Lactoylglutathione + H2O <-> GSH + D-Lactate + H+ in the cytosol. Glyoxalase Ii (EC 3.1.2.6), encoded by salk:FBQ74_06625 or asg:FB03_01625.
- L-Malate + NAD <-> NADH + CO2 + Pyruvate in the cytosol. 'malic' enzyme (EC 1.1.1.38, 1.1.1.39), encoded by asg:FB03_08935.
- NTP + Pyruvate <-> NDP + Phosphoenolpyruvate + H+ in the cytosol. NTP:pyruvate O2-phosphotransferase (EC 2.7.1.40), encoded by asg:FB03_01950.
- H2O + CO2 + Phosphoenolpyruvate <-> Phosphate + Oxaloacetate + H+ in the cytosol. Phosphoenolpyruvate Carboxylase (EC 4.1.1.31), encoded by asg:FB03_02195.
- CoA + Pyruvate <-> Acetyl-CoA + Formate in the cytosol. Pyruvate Formate Lyase (EC 2.3.1.54), encoded by asg:FB03_03550 or asg:FB03_08715 or asg:FB03_03545.
- ATP + Phosphate + Pyruvate -> PPi + AMP + Phosphoenolpyruvate + 2 H+ in the cytosol. Ppdk (EC 2.7.9.1), encoded by asg:FB03_05470.